# Cardiolipin Biosynthesis CL(a-13:0/16:0/18:0/a-25:0) (SMP0314402)

Organism: Mus musculus
Category: Metabolite Pathway / Metabolic

## Summary
Cardiolipin (CL) is an important component of the inner mitochondrial membrane where it constitutes about 20% of the total lipid composition. It is essential for the optimal function of numerous enzymes that are involved in mitochondrial energy metabolism (Wikipedia). Cardiolipin biosynthesis occurs mainly in the mitochondria, but there also exists an alternative synthesis route for CDP-diacylglycerol that takes place in the endoplasmic reticulum. This second route may supplement this pathway. All membrane-localized enzymes are coloured dark green in the image. First, dihydroxyacetone phosphate (or glycerone phosphate) from glycolysis is used by the cytosolic enzyme glycerol-3-phosphate dehydrogenase [NAD(+)] to synthesize sn-glycerol 3-phosphate. Second, the mitochondrial outer membrane enzyme glycerol-3-phosphate acyltransferase esterifies an acyl-group to the sn-1 position of sn-glycerol 3-phosphate to form 1-acyl-sn-glycerol 3-phosphate (lysophosphatidic acid or LPA). Third, the enzyme 1-acyl-sn-glycerol-3-phosphate acyltransferase converts LPA into phosphatidic acid (PA or 1,2-diacyl-sn-glycerol 3-phosphate) by esterifying an acyl-group to the sn-2 position of the glycerol backbone. PA is then transferred to the inner mitochondrial membrane to continue cardiolipin synthesis. Fourth, magnesium-dependent phosphatidate cytidylyltransferase catalyzes the conversion of PA into CDP-diacylglycerol. Fifth, CDP-diacylglycerol--glycerol-3-phosphate 3-phosphatidyltransferase synthesizes phosphatidylglycerophosphate (PGP). Sixth, phosphatidylglycerophosphatase and protein-tyrosine phosphatase dephosphorylates PGP to form phosphatidylglycerol (PG). Last, cardiolipin synthase catalyzes the synthesis of cardiolipin by transferring a phosphatidyl group from a second CDP-diacylglycerol to PG. It requires a divalent metal cation cofactor.

## References
PMID 3027100, PMID 3755721, PMID 3015943, PMID 1721057, PMID 16682971, PMID 16141072